Phosphatidylethanolamine Biosynthesis PE(20:4(5Z,8Z,11Z,14Z)/18:1(9Z)) (PW168639)

Organism: Rattus norvegicus
Category: Metabolic
Propagated by homology from PW016427

Summary:
Phosphatidylethanolamines (PE) are a class of phospholipids that incorporate a phosphoric acid headgroup into a diacylglycerol backbone. They are the second most abundant phospholipid in eukaryotic cell membranes, and contrary to phosphatidylcholine, it is concentrated with phosphatidylserine in the cell membrane's inner leaflet. In Homo sapiens, there exist two phosphatidylethanolamine biosynthesis pathways. In the visualization, all enzymes that are dark green in colour are membrane-localized. The first pathway synthesizes phosphatidylethanolamine from ethanolamine via the Kennedy pathway. First, the cytosol-localized enzyme choline/ethanolamine kinase catalyzes the conversion of choline into phosphocholine. Second, choline-phosphate cytidylyltransferase, localized to the endoplasmic reticulum membrane, catalyzes the conversion of phosphocholine to CDP-choline. Last, choline/ethanolaminephosphotransferase catalyzes phosphatidylcholine biosynthesis from CDP-choline. It requires either magnesium or manganese ions as cofactors. Phosphatidylethanolamine is also synthesized from phosphatidylserine at the mitochondrial inner membrane by phosphatidylserine decarboxylase. Phosphatidylserine, itself, is synthesized using a base-exchange reaction with phosphatidylcholine. This reaction is catalyzed by phosphatidylserine synthase which is located in the endoplasmic reticulum membrane.

Reactions among these elements:
1. Ethanolamine + Adenosine triphosphate => O-Phosphoethanolamine + Adenosine diphosphate + Hydrogen Ion; enzyme: Choline/ethanolamine kinase (Chka)
2. CDP-ethanolamine + DG(20:4(5Z,8Z,11Z,14Z)/18:1(9Z)/0:0) => Cytidine monophosphate + PE(20:4(5Z,8Z,11Z,14Z)/18:1(9Z)); enzyme: Choline/ethanolaminephosphotransferase
3. PC(20:4(5Z,8Z,11Z,14Z)/18:1(9Z)) + L-Serine => Choline + PS(20:4(5Z,8Z,11Z,14Z)/18:1(9Z)); enzyme: Phosphatidylserine synthase
4. PS(20:4(5Z,8Z,11Z,14Z)/18:1(9Z)) => PE(20:4(5Z,8Z,11Z,14Z)/18:1(9Z)) + Carbon dioxide; enzyme: Phosphatidylserine decarboxylase

Proteins:
Choline/ethanolamine kinase; Choline-phosphate cytidylyltransferase B; PhosphatidylSerine SYnthase; Choline/EthanolaminePhosphoTransferase

Genes in the diagram:
Etnk2, Pcyt1b, Ptdss1, Pisd, Selenoi

Metabolites:
Adenosine diphosphate; Adenosine triphosphate; Carbon dioxide; CDP-ethanolamine; Choline; Cytidine monophosphate; Cytidine triphosphate; DG(20:4(5Z,8Z,11Z,14Z)/18:1(9Z)/0:0); Ethanolamine; Hydrogen Ion; L-Serine; O-Phosphoethanolamine; PC(20:4(5Z,8Z,11Z,14Z)/18:1(9Z)); PE(20:4(5Z,8Z,11Z,14Z)/18:1(9Z)); Phosphatidylcholine; PS(20:4(5Z,8Z,11Z,14Z)/18:1(9Z)); Pyrophosphate